Path2Models BMID000000140745: Phosphonate and phosphinate metabolism
Organism: Vibrio cholerae serotype O1 (strain MJ-1236)
4 reactions and 4 genes.
The model assigns no subsystems; reactions are grouped by the KEGG pathway of their KEGG reaction, so a group may be only a fragment of its pathway. Arrows are two-way because the pipeline did not curate directions.

- H2O + hydrogen phosphonatoacetate(2-) <-> H(+) + acetate + phosphate in the intracellular. Phosphonoacetate phosphonohydrolase (EC 3.11.1.2), encoded by VCD_000778.
- H(+) + CoA + N-acetyl demethylphosphinothricin <-> acetyl-CoA(4-) + demethyl-phosphinothricin in the intracellular. acetyl-CoA:demethylphosphinothricin N-acetyltransferase (EC 2.3.1.-), encoded by VCD_000902.
- (2-aminoethyl)phosphonic acid zwitterion + pyruvate <-> L-alanine zwitterion + phosphonoacetaldehyde in the intracellular. (2-Aminoethyl)phosphonate:pyruvate aminotransferase (EC 2.6.1.37), encoded by VCD_000715.
- H2O + phosphonoacetaldehyde <-> H(+) + acetaldehyde + phosphate in the intracellular. 2-Phosphonoacetaldehyde phosphonohydrolase (EC 3.11.1.1), encoded by VCD_000713.